De Novo Triacylglycerol Biosynthesis TG(8:0/22:0/i-24:0) (PW163774)

Organism: Bos taurus
Category: Metabolic
Propagated by homology from PW038257

Reactions among these elements:
1. Dihydroxyacetone phosphate + NADH => Glycerol 3-phosphate + NAD; catalysed by Glycerol-3-phosphate dehydrogenase [NAD(+)], cytoplasmic (GPD1)
2. Octanoyl-CoA + Glycerol 3-phosphate => Coenzyme A + LysoPA(8:0/0:0); catalysed by Glycerol-3-phosphate acyltransferase (GNPAT)
3. LysoPA(8:0/0:0) + Docosanoyl-CoA => Coenzyme A + PA(8:0/22:0); catalysed by 1-Acyl-sn-glycerol-3-phosphate acyltransferase
4. PA(8:0/22:0) + Water => DG(8:0/22:0/0:0) + Phosphate; catalysed by Phosphatidate phosphatase
5. DG(8:0/22:0/0:0) + Isotetracosanoyl-CoA => TG(8:0/22:0/i-24:0) + Coenzyme A; catalysed by Diacylglycerol O-acyltransferase

Proteins:
Glycerol-3-phosphate dehydrogenase [NAD(+)], cytoplasmic (GPD1, Q5EA88)

Metabolites:
Coenzyme A; DG(8:0/22:0/0:0); Dihydroxyacetone phosphate; Docosanoyl-CoA; Glycerol 3-phosphate; Hydrogen Ion; Isotetracosanoyl-CoA; LysoPA(8:0/0:0); NAD; NADH; Octanoyl-CoA; PA(8:0/22:0); Phosphate; TG(8:0/22:0/i-24:0); Water

Summary:
A triglyceride (TG, triacylglycerol, TAG, or triacylglyceride) is an ester derived from glycerol and three fatty acids. Triglycerides are the main constituents of body fat in humans and other animals, as well as vegetable fat. They are also present in the blood to enable the bidirectional transference of adipose fat and blood glucose from the liver, and are a major component of human skin oils. (Wikipedia) De novo biosynthesis of triglycerides is also known as the phosphatidic acid pathway, and it is mainly associated with the liver and adipose tissue. All membrane-localized enzymes are coloured dark green in the image. First, dihydroxyacetone phosphate (or glycerone phosphate) from glycolysis is used by the cytosolic enzyme glycerol-3-phosphate dehydrogenase [NAD(+)] to synthesize sn-glycerol 3-phosphate. Second, the mitochondrial outer membrane enzyme glycerol-3-phosphate acyltransferase esterifies an acyl-group to the sn-1 position of sn-glycerol 3-phosphate to form 1-acyl-sn-glycerol 3-phosphate (lysophosphatidic acid or LPA). The next three steps are localized to the endoplasmic reticulum membrane. The enzyme 1-acyl-sn-glycerol-3-phosphate acyltransferase converts LPA into phosphatidic acid (1,2-diacyl-sn-glycerol 3-phosphate) by esterifying an acyl-group to the sn-2 position of the glycerol backbone. Next, magnesium-dependent phosphatidate phosphatase catalyzes the conversion of phosphatidic acid into diacylglycerol. Last, the enzyme diacylglycerol O-acyltransferase synthesizes triacylglycerol from diacylglycerol and a fatty acyl-CoA.